Model Exported from COBRA Toolbox (Apolinario8/UC_projeto): Cell Envelope Biosynthesis
Organism: an organism or community that the file does not name
58 reactions and 15 genes.
The model file names no subsystems; reactions are grouped by the subsystem or pathway that their identifiers have in BiGG, VMH, KEGG or MetaCyc, so a group may be only a fragment of its pathway.

1. L-glutamine:D-fructose-6-phosphate isomerase (deaminating) (GF6PTA), EC 2.6.1.16
   beta-D-Fructose 6-phosphate + L-Glutamine -> D-Glucosamine 6-phosphate + L-Glutamate  (cytoplasm)
   Genes: COBRAProtein80

2. palmitoyl-CoA hydrolase (16:0) (FACOAE160), EC 3.1.2.2, 3.1.2.22
   H2O + Palmitoyl-CoA (n-C16:0CoA) -> CoA + H+ + Hexadecanoate (n-C16:0)  (cytoplasm)
   Genes: COBRAProtein152 or COBRAProtein151

3. stearoyl-CoA hydrolase (FACOAE180), EC 3.1.2.2
   H2O + Stearoyl-CoA (n-C18:0CoA) -> CoA + H+ + octadecanoate (n-C18:0)  (cytoplasm)
   Genes: COBRAProtein152 or COBRAProtein151

4. 3-oxoacyl-[acyl-carrier-protein] reductase (n-C4:0) (3OAR40), EC 1.1.1.100
   Acetoacetyl-ACP + H+ + NADPH <-> (R)-3-Hydroxybutanoyl-[acyl-carrier protein] + NADP+  (chloroplast)
   Genes: COBRAProtein147 or COBRAProtein166

5. 3-hydroxyacyl-[acyl-carrier-protein] dehydratase (n-C4:0) (3HAD40), EC 4.2.1.58
   (R)-3-Hydroxybutanoyl-[acyl-carrier protein] <-> But-2-enoyl-[acyl-carrier protein] + H2O  (chloroplast)
   Genes: COBRAProtein232

6. enoyl-[acyl-carrier-protein] reductase (NADH) (n-C4:0) (EAR40x), EC 2.3.1.-
   But-2-enoyl-[acyl-carrier protein] + H+ + NADH -> Butyryl-ACP (n-C4:0ACP) + NAD+  (chloroplast)
   Genes: COBRAProtein242

7. 3-oxoacyl-[acyl-carrier-protein] synthase (n-C6:0) (3OAS60), EC 2.3.1.86
   Butyryl-ACP (n-C4:0ACP) + Malonyl-[acyl-carrier protein] -> 3-Oxohexanoyl-[acyl-carrier protein] + acyl carrier protein + CO2  (chloroplast)
   Genes: COBRAProtein233 or COBRAProtein235 or COBRAProtein234

8. 3-oxoacyl-[acyl-carrier-protein] reductase (n-C6:0) (3OAR60), EC 1.1.1.100, 2.3.1.-, 2.3.1.85
   3-Oxohexanoyl-[acyl-carrier protein] + H+ + NADPH <-> (R)-3-Hydroxyhexanoyl-[acyl-carrier protein] + NADP+  (chloroplast)
   Genes: COBRAProtein147 or COBRAProtein166

9. 3-hydroxyacyl-[acyl-carrier-protein] dehydratase (n-C6:0) (3HAD60), EC 2.3.1.-, 2.3.1.85, 2.3.1.86
   (R)-3-Hydroxyhexanoyl-[acyl-carrier protein] <-> H2O + trans-Hex-2-enoyl-[acyl-carrier protein]  (chloroplast)
   Genes: COBRAProtein232

10. enoyl-[acyl-carrier-protein] reductase (NADH) (n-C6:0) (EAR60x), EC 2.3.1.-
   H+ + NADH + trans-Hex-2-enoyl-[acyl-carrier protein] -> Hexanoyl-ACP (n-C6:0ACP) + NAD+  (chloroplast)
   Genes: COBRAProtein242

11. 3-oxoacyl-[acyl-carrier-protein] synthase (n-C8:0) (3OAS80), EC 2.3.1.86
   Hexanoyl-ACP (n-C6:0ACP) + Malonyl-[acyl-carrier protein] -> 3-Oxooctanoyl-[acyl-carrier protein] + acyl carrier protein + CO2  (chloroplast)
   Genes: COBRAProtein233 or COBRAProtein235 or COBRAProtein234

12. 3-oxoacyl-[acyl-carrier-protein] reductase (n-C8:0) (3OAR80), EC 1.1.1.100, 2.3.1.-, 2.3.1.85
   3-Oxooctanoyl-[acyl-carrier protein] + H+ + NADPH <-> (R)-3-Hydroxyoctanoyl-[acyl-carrier protein] + NADP+  (chloroplast)
   Genes: COBRAProtein147 or COBRAProtein166

13. 3-hydroxyacyl-[acyl-carrier-protein] dehydratase (n-C8:0) (3HAD80), EC 2.3.1.-, 2.3.1.85, 2.3.1.86
   (R)-3-Hydroxyoctanoyl-[acyl-carrier protein] <-> H2O + trans-Oct-2-enoyl-[acyl-carrier protein]  (chloroplast)
   Genes: COBRAProtein232

14. enoyl-[acyl-carrier-protein] reductase (NADH) (n-C8:0) (EAR80x), EC 2.3.1.-
   H+ + NADH + trans-Oct-2-enoyl-[acyl-carrier protein] -> NAD+ + Octanoyl-ACP (n-C8:0ACP)  (chloroplast)
   Genes: COBRAProtein242

15. 3-oxoacyl-[acyl-carrier-protein] synthase (n-C10:0) (3OAS100), EC 2.3.1.86
   Malonyl-[acyl-carrier protein] + Octanoyl-ACP (n-C8:0ACP) -> 3-Oxodecanoyl-[acyl-carrier protein] + acyl carrier protein + CO2  (chloroplast)
   Genes: COBRAProtein233 or COBRAProtein235 or COBRAProtein234

16. 3-oxoacyl-[acyl-carrier-protein] reductase (n-C10:0) (3OAR100), EC 1.1.1.100, 2.3.1.-, 2.3.1.85
   3-Oxodecanoyl-[acyl-carrier protein] + H+ + NADPH <-> (R)-3-Hydroxydecanoyl-[acyl-carrier protein] + NADP+  (chloroplast)
   Genes: COBRAProtein147 or COBRAProtein166

17. 3-hydroxyacyl-[acyl-carrier-protein] dehydratase (n-C10:0) (3HAD100), EC 2.3.1.-, 2.3.1.85, 2.3.1.86
   (R)-3-Hydroxydecanoyl-[acyl-carrier protein] <-> H2O + trans-Dec-2-enoyl-[acyl-carrier protein]  (chloroplast)
   Genes: COBRAProtein232

18. enoyl-[acyl-carrier-protein] reductase (NADH) (n-C10:0) (EAR100x), EC 2.3.1.-
   H+ + NADH + trans-Dec-2-enoyl-[acyl-carrier protein] -> Decanoyl-ACP (n-C10:0ACP) + NAD+  (chloroplast)
   Genes: COBRAProtein242

19. 3-oxoacyl-[acyl-carrier-protein] synthase (n-C12:0) (3OAS120), EC 2.3.1.86
   Decanoyl-ACP (n-C10:0ACP) + Malonyl-[acyl-carrier protein] -> 3-Oxododecanoyl-[acyl-carrier protein] + acyl carrier protein + CO2  (chloroplast)
   Genes: COBRAProtein233 or COBRAProtein235 or COBRAProtein234

20. 3-oxoacyl-[acyl-carrier-protein] reductase (n-C12:0) (3OAR120), EC 1.1.1.100, 2.3.1.-, 2.3.1.85
   3-Oxododecanoyl-[acyl-carrier protein] + H+ + NADPH <-> (R)-3-Hydroxydodecanoyl-[acyl-carrier protein] + NADP+  (chloroplast)
   Genes: COBRAProtein147 or COBRAProtein166

21. 3-hydroxyacyl-[acyl-carrier-protein] dehydratase (n-C12:0) (3HAD120), EC 2.3.1.-, 2.3.1.85, 2.3.1.86
   (R)-3-Hydroxydodecanoyl-[acyl-carrier protein] <-> H2O + trans-Dodec-2-enoyl-[acyl-carrier protein]  (chloroplast)
   Genes: COBRAProtein232

22. enoyl-[acyl-carrier-protein] reductase (NADH) (n-C12:0) (EAR120x), EC 2.3.1.-
   H+ + NADH + trans-Dodec-2-enoyl-[acyl-carrier protein] -> Dodecanoyl-ACP (n-C12:0ACP) + NAD+  (chloroplast)
   Genes: COBRAProtein242

23. 3-oxoacyl-[acyl-carrier-protein] synthase (n-C14:0) (3OAS140), EC 2.3.1.86
   Dodecanoyl-ACP (n-C12:0ACP) + Malonyl-[acyl-carrier protein] -> 3-Oxotetradecanoyl-[acyl-carrier protein] + acyl carrier protein + CO2  (chloroplast)
   Genes: COBRAProtein233 or COBRAProtein235 or COBRAProtein234

24. 3-oxoacyl-[acyl-carrier-protein] reductase (n-C14:0) (3OAR140), EC 1.1.1.100, 2.3.1.-, 2.3.1.85
   3-Oxotetradecanoyl-[acyl-carrier protein] + H+ + NADPH <-> (R)-3-Hydroxytetradecanoyl-[acyl-carrier protein] + NADP+  (chloroplast)
   Genes: COBRAProtein147 or COBRAProtein166

25. 3-hydroxyacyl-[acyl-carrier-protein] dehydratase (n-C14:0) (3HAD140), EC 2.3.1.-, 2.3.1.85, 2.3.1.86
   (R)-3-Hydroxytetradecanoyl-[acyl-carrier protein] <-> H2O + trans-Tetradec-2-enoyl-[acyl-carrier protein]  (chloroplast)
   Genes: COBRAProtein232

26. enoyl-[acyl-carrier-protein] reductase (NADH) (n-C14:0) (EAR140x), EC 2.3.1.-
   H+ + NADH + trans-Tetradec-2-enoyl-[acyl-carrier protein] -> Myristoyl-ACP (n-C14:0ACP) + NAD+  (chloroplast)
   Genes: COBRAProtein242

27. 3-oxoacyl-[acyl-carrier-protein] synthase (n-C16:0) (3OAS160), EC 2.3.1.86
   Malonyl-[acyl-carrier protein] + Myristoyl-ACP (n-C14:0ACP) -> 3-Oxohexadecanoyl-[acyl-carrier protein] + acyl carrier protein + CO2  (chloroplast)
   Genes: COBRAProtein233 or COBRAProtein235 or COBRAProtein234

28. 3-oxoacyl-[acyl-carrier-protein] reductase (n-C16:0) (3OAR160), EC 1.1.1.100, 2.3.1.-, 2.3.1.85
   3-Oxohexadecanoyl-[acyl-carrier protein] + H+ + NADPH <-> R-3-hydroxypalmitoyl-[acyl-carrier protein] + NADP+  (chloroplast)
   Genes: COBRAProtein147 or COBRAProtein166

29. 3-hydroxyacyl-[acyl-carrier-protein] dehydratase (n-C16:0) (3HAD160), EC 2.3.1.-, 2.3.1.85, 2.3.1.86
   R-3-hydroxypalmitoyl-[acyl-carrier protein] <-> H2O + trans-Hexadec-2-enoyl-[acyl-carrier protein]  (chloroplast)
   Genes: COBRAProtein232

30. enoyl-[acyl-carrier-protein] reductase (NADH) (n-C16:0) (EAR160x), EC 1.3.1.9
   H+ + NADH + trans-Hexadec-2-enoyl-[acyl-carrier protein] -> NAD+ + Palmitoyl-ACP (n-C16:0ACP)  (chloroplast)
   Genes: COBRAProtein242

31. 3-oxoacyl-[acyl-carrier-protein] synthase (n-C18:0) (3OAS180), EC 2.3.1.41
   Malonyl-[acyl-carrier protein] + Palmitoyl-ACP (n-C16:0ACP) -> 3-Oxooctadecanoyl-[acyl-carrier protein] + acyl carrier protein + CO2  (chloroplast)
   Genes: COBRAProtein233 or COBRAProtein235 or COBRAProtein234

32. 3-oxoacyl-[acyl-carrier-protein] reductase (n-C18:0) (3OAR180), EC 1.1.1.100
   3-Oxooctadecanoyl-[acyl-carrier protein] + H+ + NADPH -> (R)-3-Hydroxyoctadecanoyl-[acyl-carrier protein] + NADP+  (chloroplast)
   Genes: COBRAProtein147 or COBRAProtein166

33. 3-hydroxyacyl-[acyl-carrier-protein] dehydratase (n-C18:0) (3HAD180), EC 2.3.1.-, 4.2.1.-, 4.2.1.61
   (R)-3-Hydroxyoctadecanoyl-[acyl-carrier protein] -> H2O + trans-octadec-2-enoyl-[acyl-carrier protein]  (chloroplast)
   Genes: COBRAProtein232

34. enoyl-[acyl-carrier-protein] reductase (NADH) (n-C18:0) (EAR180x), EC 1.3.1.9
   H+ + NADH + trans-octadec-2-enoyl-[acyl-carrier protein] -> NAD+ + Octadecanoyl-ACP (n-C18:0ACP)  (chloroplast)
   Genes: COBRAProtein242

35. long-chain-fatty-acid-[acyl-carrier-protein] ligase (14:0) (AACPS1), EC 6.2.1.20
   acyl carrier protein + ATP + tetradecanoate (n-C14:0) -> AMP + H+ + Myristoyl-ACP (n-C14:0ACP) + Diphosphate  (chloroplast)
   Genes: COBRAProtein247 and COBRAProtein248

36. fatty-acyl-ACP hydrolase (n-C14:0) (FA140ACPHi), EC 3.1.2.14
   H2O + Myristoyl-ACP (n-C14:0ACP) -> acyl carrier protein + H+ + tetradecanoate (n-C14:0)  (chloroplast)
   Genes: COBRAProtein243

37. long-chain-fatty-acid-[acyl-carrier-protein] ligase (16:0) (AACPS3), EC 6.2.1.20
   acyl carrier protein + ATP + Hexadecanoate (n-C16:0) -> AMP + H+ + Palmitoyl-ACP (n-C16:0ACP) + Diphosphate  (chloroplast)
   Genes: COBRAProtein247 and COBRAProtein248

38. fatty-acyl-ACP hydrolase (n-C16:0) (FA160ACPHi), EC 3.1.2.14
   H2O + Palmitoyl-ACP (n-C16:0ACP) -> acyl carrier protein + H+ + Hexadecanoate (n-C16:0)  (chloroplast)
   Genes: COBRAProtein243

39. long-chain-fatty-acid-[acyl-carrier-protein] ligase (16:1(9Z)) (AACPS4)
   acyl carrier protein + ATP + Hexadecenoate (16:1(9Z)) -> AMP + H+ + cis-hexadec-9-enoyl-[acyl-carrier protein] ((9Z)-n-C16:1) + Diphosphate  (chloroplast)
   Genes: COBRAProtein247 and COBRAProtein248

40. 3-oxoacyl-[acyl-carrier-protein] synthase ((11Z)-n-C18:1) (3OAS181), EC 2.3.1.179
   cis-hexadec-9-enoyl-[acyl-carrier protein] ((9Z)-n-C16:1) + Malonyl-[acyl-carrier protein] -> 3-oxo-cis-vacc-11-enoyl-[acyl-carrier protein] + acyl carrier protein + CO2  (chloroplast)
   Genes: COBRAProtein233 or COBRAProtein235 or COBRAProtein234

41. 3-oxoacyl-[acyl-carrier-protein] reductase ((11Z)-n-C18:1) (3OAR181), EC 1.1.1.100
   3-oxo-cis-vacc-11-enoyl-[acyl-carrier protein] + H+ + NADPH -> (R)-3-hydroxy-cis-vacc-11-enoyl-[acyl-carrier protein] + NADP+  (chloroplast)
   Genes: COBRAProtein147 or COBRAProtein166

42. 3-hydroxyacyl-[acyl-carrier-protein] dehydratase ((11Z)-n-C18:1) (3HAD181), EC 4.2.1.61
   (R)-3-hydroxy-cis-vacc-11-enoyl-[acyl-carrier protein] -> H2O + trans-3-cis-11-vacceoyl-[acyl-carrier protein]  (chloroplast)
   Genes: COBRAProtein232

43. enoyl-[acyl-carrier-protein] reductase (NADH) ((11Z)-n-C18:1) (EAR181x), EC 1.3.1.9
   H+ + NADH + trans-3-cis-11-vacceoyl-[acyl-carrier protein] -> NAD+ + cis-octadec-11-enoyl-[acyl-carrier protein] ((11Z)-n-C18:1)  (chloroplast)
   Genes: COBRAProtein242

44. enoyl-[acyl-carrier-protein] reductase (NADPH) ((11Z)-n-C18:1) (EAR181y), EC 1.3.1.10
   H+ + NADPH + trans-3-cis-11-vacceoyl-[acyl-carrier protein] -> NADP+ + cis-octadec-11-enoyl-[acyl-carrier protein] ((11Z)-n-C18:1)  (chloroplast)

45. long-chain-fatty-acid-[acyl-carrier-protein] ligase (18:1(11Z)) (AACPS5)
   acyl carrier protein + ATP + octadecenoate (18:1(11Z)) -> AMP + H+ + cis-octadec-11-enoyl-[acyl-carrier protein] ((11Z)-n-C18:1) + Diphosphate  (chloroplast)
   Genes: COBRAProtein247 and COBRAProtein248

46. long-chain-fatty-acid-[acyl-carrier-protein] ligase (18:0) (AACPS6), EC 6.2.1.20
   acyl carrier protein + ATP + octadecanoate (n-C18:0) -> AMP + H+ + Octadecanoyl-ACP (n-C18:0ACP) + Diphosphate  (chloroplast)
   Genes: COBRAProtein247 and COBRAProtein248

47. fatty-acyl-ACP hydrolase ((9Z)-n-C16:1) (FA161ACPHi), EC 3.1.2.14
   H2O + cis-hexadec-9-enoyl-[acyl-carrier protein] ((9Z)-n-C16:1) -> acyl carrier protein + H+ + Hexadecenoate (16:1(9Z))  (chloroplast)
   Genes: COBRAProtein243

48. enoyl-[acyl-carrier-protein] reductase (NADPH) (n-C16:0) (EAR160y), EC 1.3.1.10
   H+ + NADPH + trans-Hexadec-2-enoyl-[acyl-carrier protein] -> NADP+ + Palmitoyl-ACP (n-C16:0ACP)  (chloroplast)

49. enoyl-[acyl-carrier-protein] reductase (NADPH) (n-C14:0) (EAR140y), EC 2.3.1.86
   H+ + NADPH + trans-Tetradec-2-enoyl-[acyl-carrier protein] -> Myristoyl-ACP (n-C14:0ACP) + NADP+  (chloroplast)

50. fatty-acyl-ACP hydrolase (n-C12:0) (FA120ACPHi), EC 3.1.2.21
   Dodecanoyl-ACP (n-C12:0ACP) + H2O -> acyl carrier protein + Dodecanoate (n-C12:0) + H+  (chloroplast)
   Genes: COBRAProtein243

51. enoyl-[acyl-carrier-protein] reductase (NADPH) (n-C12:0) (EAR120y), EC 2.3.1.86
   H+ + NADPH + trans-Dodec-2-enoyl-[acyl-carrier protein] -> Dodecanoyl-ACP (n-C12:0ACP) + NADP+  (chloroplast)

52. fatty-acyl-ACP hydrolase (n-C10:0) (FA100ACPHi), EC 3.1.2.21
   Decanoyl-ACP (n-C10:0ACP) + H2O -> acyl carrier protein + Decanoate (n-C10:0) + H+  (chloroplast)
   Genes: COBRAProtein243

53. enoyl-[acyl-carrier-protein] reductase (NADPH) (n-C10:0) (EAR100y), EC 2.3.1.86
   H+ + NADPH + trans-Dec-2-enoyl-[acyl-carrier protein] -> Decanoyl-ACP (n-C10:0ACP) + NADP+  (chloroplast)

54. fatty-acyl-ACP hydrolase (n-C8:0) (FA80ACPHi), EC 3.1.2.21
   H2O + Octanoyl-ACP (n-C8:0ACP) -> acyl carrier protein + H+ + octanoate (n-C8:0)  (chloroplast)
   Genes: COBRAProtein243

55. enoyl-[acyl-carrier-protein] reductase (NADPH) (n-C8:0) (EAR80y), EC 2.3.1.86
   H+ + NADPH + trans-Oct-2-enoyl-[acyl-carrier protein] -> NADP+ + Octanoyl-ACP (n-C8:0ACP)  (chloroplast)

56. enoyl-[acyl-carrier-protein] reductase (NADPH) (n-C6:0) (EAR60y), EC 2.3.1.86
   H+ + NADPH + trans-Hex-2-enoyl-[acyl-carrier protein] -> Hexanoyl-ACP (n-C6:0ACP) + NADP+  (chloroplast)

57. enoyl-[acyl-carrier-protein] reductase (NADPH) (n-C4:0) (EAR40y), EC 2.3.1.86
   But-2-enoyl-[acyl-carrier protein] + H+ + NADPH -> Butyryl-ACP (n-C4:0ACP) + NADP+  (chloroplast)

58. 1D-myo-Inositol 1-phosphate phosphohydrolase (MI1PP), EC 3.1.3.25
   H2O + 1D-myo-Inositol 1-phosphate -> myo-Inositol + Phosphate  (cytoplasm)
   Genes: COBRAProtein420 or COBRAProtein421